m9-EX_glyc_e:5.0-deletion_Ar1Context_Model (extrevaro/e-merlin): Reactions with no subsystem
Organism: Escherichia coli str. K-12 substr. MG1655
3 reactions and 6 genes.

- Glutaredoxin (oxidized) + 2 Reduced glutathione -> Glutaredoxin (reduced) + Oxidized glutathione in the cytosol. Glutaredoxin reductase (EC 1.8.4.2), encoded by grxA [b0849] or grxB [b1064] or grxD [b1654] or grxC [b3610].
- H2O + Phosphonate -> Hydrogen + Phosphate in the periplasm. Phosphonate hydrogenase (periplasm), encoded by phoA [b0383].
- 2 H+ + 2 Superoxide anion -> Hydrogen peroxide + O2 in the periplasm. Superoxide dismutase (EC 1.15.1.1), encoded by sodC [b1646]. Closed in the default model.

Genes: grxA, grxB, grxD, grxC, phoA, sodC